Bacteroides sp. 3_1_23 (cgj-tang/MAMBO_MCMC_run): Vitamin B6 metabolism
Organism: Bacteroides sp.
5 reactions and 3 genes.
The model file names no subsystems; reactions are grouped by the subsystem or pathway that their identifiers have in BiGG, VMH, KEGG or MetaCyc, so a group may be only a fragment of its pathway.

1. NAD-dependent threonine 4-phosphate dehydrogenase (PHTHRDH), EC 1.1.1.262
   Nicotinamide adenine dinucleotide + O-Phospho-4-hydroxy-L-threonine <-> 2-Amino-3-oxo-4-phosphonooxybutyrate + proton + Nicotinamide adenine dinucleotide - reduced  (cytosol)
   Genes: 0000000.0.peg.4520 [g632]

2. 4-hydroxythreonine-4-phosphate dehydrogenase (AMOPBHL), EC 1.1.1.262
   2-Amino-3-oxo-4-phosphonooxybutyrate + proton -> 3-Amino-2-oxopropyl phosphate + carbon dioxide  (cytosol)

3. pyridoxine 5-phosphate synthase (PDX5PSYN), EC 2.6.99.2
   3-Amino-2-oxopropyl phosphate + 1-deoxy-D-xylulose 5-phosphate -> 2 Water + proton + Pyridoxine 5'-phosphate + hydrogenphosphate  (cytosol)
   Genes: 0000000.0.peg.4028 [g601]

4. pyridoxine 5'-phosphate oxidase (PDX5PO), EC 1.4.3.5
   O2 + Pyridoxine 5'-phosphate -> Hydrogen peroxide + Pyridoxal 5'-phosphate  (cytosol)
   Genes: 0000000.0.peg.1554 [g598]

5. pyridoxamine 5'-phosphate oxidase (PYAM5POr), EC 1.4.3.5
   Water + O2 + Pyridoxamine 5'-phosphate -> Hydrogen peroxide + Ammonium + Pyridoxal 5'-phosphate  (cytosol)
   Genes: 0000000.0.peg.1554 [g598]

Genes: 0000000.0.peg.1554, 0000000.0.peg.4028, 0000000.0.peg.4520